# Riboflavin metabolism - Streptomyces sp. Mg1
KEGG pathway strm00740
Organism: Streptomyces sp. Mg1 (Prokaryotes > Bacteria > Actinomycetota > Streptomyces)
The steps and any description are KEGG's general ones. This genome's genes are matched to them by orthology.
Class: Metabolism > Metabolism of cofactors and vitamins

[Riboflavin biosynthesis, plants and bacteria, GTP => riboflavin/FMN/FAD (module M00125, partly present)]
1. GTP => 2,5-Diamino-6-(5-phospho-D-ribosylamino)pyrimidin-4(3H)-one. GTP + 4 H2O <=> Formate + 2,5-Diamino-6-(5-phospho-D-ribosylamino)pyrimidin-4(3H)-one + 2 Orthophosphate (R00425, EC 3.5.4.25). Catalysed by 3,4-dihydroxy 2-butanone 4-phosphate synthase / GTP cyclohydrolase II: M444_07365.
2. 2,5-Diamino-6-(5-phospho-D-ribosylamino)pyrimidin-4(3H)-one => 5-Amino-6-(5'-phosphoribosylamino)uracil. 2,5-Diamino-6-(5-phospho-D-ribosylamino)pyrimidin-4(3H)-one + H2O <=> 5-Amino-6-(5'-phosphoribosylamino)uracil + Ammonia (R03459, EC 3.5.4.26). Catalysed by diaminohydroxyphosphoribosylaminopyrimidine deaminase / 5-amino-6-(5-phosphoribosylamino)uracil reductase: M444_07380.
3. 5-Amino-6-(5'-phosphoribosylamino)uracil => 5-Amino-6-(5'-phospho-D-ribitylamino)uracil. 5-Amino-6-(5'-phospho-D-ribitylamino)uracil + NADP+ <=> 5-Amino-6-(5'-phosphoribosylamino)uracil + NADPH + H+ (R03458, EC 1.1.1.193). Catalysed by diaminohydroxyphosphoribosylaminopyrimidine deaminase / 5-amino-6-(5-phosphoribosylamino)uracil reductase: M444_07380.
4. 5-Amino-6-(5'-phospho-D-ribitylamino)uracil => 5-Amino-6-(1-D-ribitylamino)uracil. Reaction R07280. No gene is listed for this step.
5. New starting compound: D-Ribulose 5-phosphate => L-3,4-Dihydroxybutan-2-one 4-phosphate. D-Ribulose 5-phosphate <=> L-3,4-Dihydroxybutan-2-one 4-phosphate + Formate (R07281, EC 4.1.99.12). Catalysed by 3,4-dihydroxy 2-butanone 4-phosphate synthase / GTP cyclohydrolase II: M444_07365.
6. 5-Amino-6-(1-D-ribitylamino)uracil + L-3,4-Dihydroxybutan-2-one 4-phosphate => 6,7-Dimethyl-8-(D-ribityl)lumazine. 5-Amino-6-(1-D-ribitylamino)uracil + L-3,4-Dihydroxybutan-2-one 4-phosphate <=> 6,7-Dimethyl-8-(D-ribityl)lumazine + 2 H2O + Orthophosphate (R04457, EC 2.5.1.78). Catalysed by 6,7-dimethyl-8-ribityllumazine synthase: M444_07360.
7. 6,7-Dimethyl-8-(D-ribityl)lumazine => Riboflavin. 2 6,7-Dimethyl-8-(D-ribityl)lumazine <=> Riboflavin + 5-Amino-6-(1-D-ribitylamino)uracil (R00066, EC 2.5.1.9). Catalysed by riboflavin synthase: M444_07375.
8. Riboflavin => FMN. ATP + Riboflavin <=> ADP + FMN (R00549, EC 2.7.1.26). Catalysed by riboflavin kinase / FMN adenylyltransferase: M444_25220.
9. FMN => FAD. ATP + FMN <=> Diphosphate + FAD (R00161, EC 2.7.7.2). Catalysed by riboflavin kinase / FMN adenylyltransferase: M444_25220.

[Further reactions]
  Dimethylallyl phosphate + Reduced FMN => Prenylated FMNH2. Dimethylallyl phosphate + Reduced FMN <=> Prenylated FMNH2 + Orthophosphate (R11225, EC 2.5.1.129). Catalysed by flavin prenyltransferase: M444_20145.
  FMN => Reduced FMN. Reduced FMN + NADP+ <=> FMN + NADPH + H+ (R05706, EC 1.5.1.38). Catalysed by FMN reductase: M444_02680, M444_26155.

[Compounds on the reference map, across all species]
FAD; GTP; FMN; D-Ribulose 5-phosphate; Dimethylallyl diphosphate; Riboflavin; Ribitol; Reduced riboflavin; 5-Amino-6-(5'-phosphoribosylamino)uracil; 2,5-Diamino-6-(5-phospho-D-ribosylamino)pyrimidin-4(3H)-one; FADH2; Prenol; Lumichrome; Reduced FMN; Dimethylbenzimidazole; 6,7-Dimethyl-8-(D-ribityl)lumazine; 5-Amino-6-(5'-phospho-D-ribitylamino)uracil; 5-Amino-6-(1-D-ribitylamino)uracil; 7-Hydroxy-6-methyl-8-ribityllumazine; L-3,4-Dihydroxybutan-2-one 4-phosphate; 2-Amino-5-formylamino-6-(5-phospho-D-ribosylamino)pyrimidin-4(3H)-one; 2,5-Diamino-6-(5-phospho-D-ribitylamino)pyrimidin-4(3H)-one; Dimethylallyl phosphate; Prenylated FMNH2

[Related pathways]
  Pentose phosphate pathway; Pentose and glucuronate interconversions; Purine metabolism; Porphyrin metabolism; Terpenoid backbone biosynthesis
